# Porphyrin metabolism - Buchnera aphidicola Sg (Schizaphis graminum)
KEGG pathway bas00860
Organism: Buchnera aphidicola Sg (Schizaphis graminum) (Prokaryotes > Bacteria > Enterobacteria > Buchnera)
Projected from a reference pathway through KEGG orthologs, so not all of it need apply to this organism.
Class: Metabolism > Metabolism of cofactors and vitamins

Porphyrins are a group of chemical compounds with the backbone ring structure consisting of four linked pyrrole units. Metal complexes of porphyrins, as well as those of corrinoids with the one-carbon shorter ring structure, play important biological roles. They include iron-containing heme, magnesium-containing chlorophyll, nickel-containing coenzyme F430 and cobalt-containing cobamide (such as vitamin B12 coenzyme) as shown in this map.

Reactions:
- L-Glutamate => L-Glutamyl-tRNA(Glu). tRNA(Glu) + L-Glutamate + ATP <=> L-Glutamyl-tRNA(Glu) + Diphosphate + AMP (R05578, EC 6.1.1.17). Catalysed by glutamyl-tRNA synthetase: gltX (BUsg_065).
- Heme => Heme O. Heme + H2O + trans,trans-Farnesyl diphosphate <=> Heme O + Diphosphate (R07411, EC 2.5.1.141). Catalysed by heme o synthase: cyoE (BUsg_452).
